One subsystem of KBase model GCF_000225445.1, a genome-scale metabolic model of Buchnera aphidicola str. Ak (Acyrthosiphon kondoi): 12 reactions and 1 gene.
The model file names no subsystems; reactions are grouped by the subsystem or pathway that their identifiers have in BiGG, VMH, KEGG or MetaCyc, so a group may be only a fragment of its pathway.

- 2-Oxoglutarate + L-Tyrosine <=> L-Glutamate + p-hydroxyphenylpyruvate in the cytosol. L-Tyrosine:2-oxoglutarate aminotransferase (EC 2.6.1.1, 2.6.1.5, 2.6.1.57), encoded by BAKON_RS00515.
- S-Adenosyl-L-methionine + 2-Octaprenyl-6-hydroxyphenol => S-Adenosyl-homocysteine + H+ + 2-Octaprenyl-6-methoxyphenol in the cytosol. S-adenosyl-L-methionine:3-(all-trans-octaprenyl)benzene-1,2-diol 2-O-methyltransferase (EC 2.1.1.222), no gene assigned.
- Chorismate => Pyruvate + 4-Hydroxybenzoate in the cytosol. chorismate pyruvate-lyase (4-hydroxybenzoate-forming) (EC 4.1.3.40), no gene assigned.
- 4-Hydroxybenzoate + Farnesylfarnesylgeraniol => PPi + H+ + 3-Octaprenyl-4-hydroxybenzoate in the cytosol. all-trans-octaprenyl-diphosphate:4-hydroxybenzoate 3-octaprenyltransferase (EC 2.5.1.-, 2.5.1.39), no gene assigned.
- H+ + 3-Octaprenyl-4-hydroxybenzoate => CO2 + 2-Octaprenylphenol in the cytosol. 3-octaprenyl-4-hydroxybenzoate carboxy-lyase (EC 4.1.1.-), no gene assigned.
- SHCHC => H2O + Succinylbenzoate in the cytosol. (1R,6R)-6-hydroxy-2-succinylcyclohexa-2,4-diene-1-carboxylate hydrolyase (2-succinylbenzoate-forming) (EC 4.2.1.113), no gene assigned.
- ATP + CoA + Succinylbenzoate => PPi + AMP + H+ + Succinylbenzoyl-CoA in the cytosol. O-Succinylbenzoate:CoA ligase (AMP-forming) (EC 6.2.1.26), no gene assigned.
- Succinylbenzoyl-CoA => CoA + 1-4-Dihydroxy-2-naphthoate in the cytosol. O-Succinylbenzoyl-CoA 1,4-dihydroxy-2-naphthoate-lyase (EC 4.1.3.36), no gene assigned.
- S-Adenosyl-L-methionine + 2-Octaprenyl-6-methoxy-1,4-benzoquinone => S-Adenosyl-homocysteine + H+ + 2-Octaprenyl-3-methyl-6-methoxy-1,4-benzoquinone in the cytosol. rxn03397_c0 (EC 2.1.1.201), no gene assigned.
- NADPH + O2 + H+ + 2-Octaprenyl-3-methyl-6-methoxy-1,4-benzoquinone => H2O + NADP + 2-Octaprenyl-3-methyl-5-hydroxy-6-methoxy-1,4-benzoquinone in the cytosol. 2-Octaprenyl-3-methyl-6-methoxy-1,4-benzoquinone ,NADPH2:oxygen oxidoreductase (EC 1.14.13.-), no gene assigned.
- S-Adenosyl-L-methionine + 2-Octaprenyl-3-methyl-5-hydroxy-6-methoxy-1,4-benzoquinone => S-Adenosyl-homocysteine + H+ + Ubiquinone-8 in the cytosol. 3-demethylubiquinone-9 3-o-methyltransferase (EC 2.1.1.64), no gene assigned.
- Chorismate => Isochorismate in the cytosol. Chorismate hydroxymutase (EC 5.4.4.2, 5.4.99.6), no gene assigned.

Subsystem: Ubiquinone and other terpenoid-quinone biosynthesis